One subsystem of 1249655.3 (emmamglass/Bacterial_Pathogens_GENRE_Database), a genome-scale metabolic model of Ehrlichia chaffeensis str. Saint Vincent: 10 reactions and 4 genes.
The model file names no subsystems; reactions are grouped by the subsystem or pathway that their identifiers have in BiGG, VMH, KEGG or MetaCyc, so a group may be only a fragment of its pathway.
Gene identifiers with a prefix, such as ech:ECH_0599, appear to be sequence matches in KEGG and can belong to other species.

reaction | equation | compartment | EC | gene rule | PMID
Propionyl-Coa Carboxylase | Propionyl-CoA + ATP + H2CO3 -> D-methylmalonyl-CoA + ADP + Phosphate + H+ | cytosol | 6.4.1.3 | ech:ECH_0599 or ech:ECH_0487 | -
(S)-3-Hydroxyisobutyryl-CoA hydro-lyase | Methacrylyl-CoA + H2O <-> (S)-3-Hydroxyisobutyryl-CoA | cytosol | 4.2.1.17 | dex:HWD60_13890 | -
Enoyl-Coa Hydratase, 3-Hydroxyisovaleryl-Coa Forming | Dimethylacryloyl-CoA + H2O <-> 3-Hydroxyisovaleryl-CoA | cytosol | 4.2.1.17 | dex:HWD60_13890 | -
Unsaturated Acyl-Coa Hydratase | 2-methyl-3-hydroxy-butyryl-CoA <-> Tiglyl-CoA + H2O | cytosol | 4.2.1.17 | dex:HWD60_13890 | -
3-methyl-2-oxobutanoate dehydrogenase, 4-Methyl-2-oxopentanoate transforming | 4MOP + TPP + H+ <-> 3-Methyl-1-hydroxybutyl-TPP + CO2 | cytosol | 1.2.4.4 | phm:PSMK_10410 | -
rxn07433 | Lipoamide + 3-Methyl-1-hydroxybutyl-TPP <-> S-(3-Methylbutanoyl)-dihydrolipoamide-E + TPP + H+ | cytosol | 1.2.4.4 | phm:PSMK_10410 | -
rxn07435 | 2-Methyl-1-hydroxybutyl-TPP + Lipoamide <-> S-(2-Methylbutanoyl)-dihydrolipoamide-E + TPP + H+ | cytosol | 1.2.4.4 | phm:PSMK_10410 | -
3-methyl-2-oxobutanoate dehydrogenase, 3-Methyl-2-oxopentanoate transforming | 3MOP + TPP + H+ <-> CO2 + 2-Methyl-1-hydroxybutyl-TPP | cytosol | 1.2.4.4 | phm:PSMK_10410 | -
3-methyl-2-oxobutanoate dehydrogenase, 2-Methyl-1-hydroxypropyl-ThPP transforming | 2-Methyl-1-hydroxypropyl-TPP + Lipoamide <-> TPP + S-(2-Methylpropionyl)-dihydrolipoamide | cytosol | 1.2.4.4 | phm:PSMK_10410 | -
3-methyl-2-oxobutanoate dehydrogenase | TPP + H+ + 3-Methyl-2-oxobutanoate <-> CO2 + 2-Methyl-1-hydroxypropyl-TPP | cytosol | 1.2.4.4 | phm:PSMK_10410 | -

Genes: phm:PSMK_10410, ech:ECH_0599, ech:ECH_0487, dex:HWD60_13890

Subsystem: Valine, leucine and isoleucine degradation